Fatty acid metabolism in Acinetobacter baumannii strain 470.3362
Subsystem of iCN718 strain model 470.3362, a genome-scale metabolic model of Acinetobacter baumannii strain 470.3362. It holds 9 reactions and 14 genes.

1. TAM2
   Dodecanoyl-ACP + Flavin adenine dinucleotide reduced + O2 ⇌ Acyl carrier protein + Beta hydroxy dodecanoic acid + Flavin adenine dinucleotide oxidized  (cytosol)
   Genes: ABAYE2014

2. TAM1
   Dodecanoyl-ACP + O2 + Rubredoxin reduced ⇌ Acyl carrier protein + Beta hydroxy dodecanoic acid + Rubredoxin oxidized  (cytosol)
   Genes: ABAYE2014

3. TAM3
   O2 + Rubredoxin reduced + Tetradecanoyl-ACP ⇌ Acyl carrier protein + Beta hydroxy tetradecanoic acid + Rubredoxin oxidized  (cytosol)
   Genes: ABAYE2014

4. TAM4
   Flavin adenine dinucleotide reduced + O2 + Tetradecanoyl-ACP ⇌ Acyl carrier protein + Beta hydroxy tetradecanoic acid + Flavin adenine dinucleotide oxidized  (cytosol)
   Genes: ABAYE2014

5. Rubredoxin oxidoreductase
   Nicotinamide adenine dinucleotide - reduced + 2 Rubredoxin oxidized ⇌ H+ + Nicotinamide adenine dinucleotide + 2 Rubredoxin reduced  (cytosol)
   Genes: ABAYE2799 or ABAYE2843

6. TAM5
   Alkane + O2 + Rubredoxin reduced ⇌ Primary alcohol + Rubredoxin oxidized  (cytosol)
   Genes: ABAYE2014

7. ALCDHYD
   Nicotinamide adenine dinucleotide + Primary alcohol ⇌ Aldehyde + Nicotinamide adenine dinucleotide - reduced  (cytosol)
   Genes: ABAYE0763 or ABAYE1463 or ABAYE1522 or ABAYE1861 or p2ABAYE0004 or p3ABAYE0020 or p3ABAYE0024

8. ALDDHYD
   Aldehyde + Nicotinamide adenine dinucleotide ⇌ 0.041 Beta hydroxy dodecanoic acid + 0.015 Decanoic acid + 0.048 Dodecanoic acid + 0.017 Heptadecanoic acid + 0.016 Heptadecenoic acid + 0.281 Hexadecanoic acid + 0.192 Hexadecenoic acid + Nicotinamide adenine dinucleotide - reduced + 0.008 Octadecanoic acid + 0.375 Octadecenoic acid + 0.003 Pentadecanoic acid + 0.003 Tetradecanoic acid  (cytosol)
   Genes: ABAYE1028 or ABAYE1460 or ABAYE2333 or ABAYE2837

9. FDR
   Nicotinamide adenine dinucleotide phosphate - reduced + Rubredoxin oxidized ⇌ H+ + Nicotinamide adenine dinucleotide phosphate + Rubredoxin reduced  (cytosol)
   Genes: ABAYE2843

Genes: ABAYE2799, ABAYE2843, ABAYE2014, ABAYE0763, ABAYE1463, ABAYE1522, ABAYE1861, p2ABAYE0004, p3ABAYE0020, p3ABAYE0024, ABAYE1028, ABAYE1460, ABAYE2333, ABAYE2837